GCA_001729785.1 (dienerlab/2026_strain_course): formaldehyde assimilation I (serine pathway)
Organism: an organism or community that the file does not name
15 reactions and 12 genes.

- NAD + L-Malate <-> H+ + NADH + Oxaloacetate in the cytosol. (S)-malate:NAD+ oxidoreductase (EC 1.1.1.37), encoded by CP017183_1_3853.
- ATP + CoA + L-Malate -> Phosphate + ADP + Malyl-CoA in the cytosol. (S)-Malate:CoA ligase (ADP-forming) (EC 6.2.1.9), encoded by CP017183_1_1240 and CP017183_1_1241.
- NAD + Glycerate <-> H+ + NADH + Hydroxypyruvate in the cytosol. D-Glycerate:NAD+ 2-oxidoreductase (EC 1.1.1.26), encoded by CP017183_1_1528 or CP017183_1_215.
- NADP + Glycerate <-> H+ + NADPH + Hydroxypyruvate in the cytosol. D-Glycerate:NADP+ 2-oxidoreductase (EC 1.1.1.81), encoded by CP017183_1_1528 or CP017183_1_215.
- H+ + 1,3-Bisphospho-D-glycerate -> DPG in the cytosol. 3-phospho-D-glycerate 1,2-phosphomutase (EC 5.4.2.11), encoded by CP017183_1_1261.
- H2O + DPG -> Phosphate + 2 H+ + 3-Phosphoglycerate in the cytosol. 2,3-bisphospho-D-glycerate 2-phosphohydrolase (EC 5.4.2.11), encoded by CP017183_1_1261.
- 2-Phospho-D-glycerate <-> 3-Phosphoglycerate in the cytosol. 2-Phospho-D-glycerate 2,3-phosphomutase (EC 5.4.2.12), encoded by CP017183_1_1261 or CP017183_1_150.
- NAD + 3-(3,5-Diiodo-4-hydroxyphenyl)lactate <-> H+ + NADH + 3,5-Diiodo-4-hydroxyphenylpyruvate in the cytosol. 3-(3,5-Diiodo-4-hydroxyphenyl)lactate:NAD+ oxidoreductase (EC 1.1.1.37), encoded by CP017183_1_3853.
- 3-Phospho-D-erythronate <-> H2O + Phosphoenol-4-deoxy-3-tetrulosonate in the cytosol. 3-Phospho-D-erythronate hydro-lyase (EC 4.2.1.11), encoded by CP017183_1_3429.
- ATP + Glycerate -> H+ + ADP + 2-Phospho-D-glycerate in the cytosol. ATP:(R)-glycerate 2-phosphotransferase (EC 2.7.1.165), encoded by CP017183_1_3435 or CP017183_1_3747.
- 2-Phospho-D-glycerate <-> H2O + Phosphoenolpyruvate in the cytosol. 2-phospho-D-glycerate hydro-lyase (phosphoenolpyruvate-forming) (EC 4.2.1.11), encoded by CP017183_1_3429.
- H2O + CO2 + Phosphoenolpyruvate -> Phosphate + H+ + Oxaloacetate in the cytosol. phosphate:oxaloacetate carboxy-lyase (adding phosphate;phosphoenolpyruvate-forming) (EC 4.1.1.31), encoded by CP017183_1_4182.
- H2O + Glycine + 5-10-Methylenetetrahydrofolate <-> L-Serine + Tetrahydrofolate in the cytosol. 5,10-Methylenetetrahydrofolate:glycine hydroxymethyltransferase (EC 2.1.2.1), encoded by CP017183_1_3153.
- L-Serine + H4MPT -> H2O + Glycine + 5,10-Methylenetetrahydromethanopterin in the cytosol. 5,10-methylenetetrahydromethanopterin:glycine hydroxymethyltransferase (EC 2.1.2.1), encoded by CP017183_1_3153. Closed in the default model.
- Formaldehyde + Tetrahydrofolate -> H2O + 5-10-Methylenetetrahydrofolate in the cytosol. formaldehyde thf binding, no gene assigned.

Genes: CP017183_1_3853, CP017183_1_4182, CP017183_1_3429, CP017183_1_3153, CP017183_1_1240, CP017183_1_1241, CP017183_1_1528, CP017183_1_215, CP017183_1_1261, CP017183_1_150, CP017183_1_3435, CP017183_1_3747